SRR9206313.asm1 (Gibbons-Lab/2021_microbiome_course_data): Starch and sucrose metabolism
Organism: an organism or community that the file does not name
12 reactions and 9 genes.
The model file names no subsystems; reactions are grouped by the subsystem or pathway that their identifiers have in BiGG, VMH, KEGG or MetaCyc, so a group may be only a fragment of its pathway.

- Cellobiose + H2O ⇌ 2 D-Glucose in the cytosol. Beta-glucosidase (EC 3.2.1.21, 3.2.1.74), encoded by k141_28_25 or k141_99_170.
- H2O + Maltose 6'-phosphate ⇌ D-Glucose 6-phosphate + D-Glucose in the cytosol. Maltose 6  phosphate glucosidase (EC 3.2.1.122), no gene assigned.
- ATP + Cellobiose + H2O → ADP + D-Glucose 6-phosphate + D-Glucose + H+ in the cytosol. Beta-glucoside kinase, encoded by k141_42_7.
- 4 ADPglucose → 4 ADP + Glycogen 4 units linear glucan + 4 H+ in the cytosol. Glycogen synthase  ADPGlc   4 units, no gene assigned.
- Glycogen 4 units linear glucan → Branching glycogen 4 units in the cytosol. 1 4 alpha glucan branching enzyme  glyg4n   bglyg4n, no gene assigned.
- Branching glycogen 4 units → Glycogen 4 units linear glucan in the cytosol. Glycogen debranching enzyme  bglyg4n   glyg4n, encoded by k141_114_9.
- Branching glycogen 4 units + H2O → Maltotetraose in the cytosol. Isoamylase, encoded by k141_114_9.
- ATP + Maltose ⇌ ADP + H+ + Alpha-maltose 1-phosphate in the cytosol. RXN-12960, encoded by k141_30_2.
- 2 Alpha-maltose 1-phosphate → Glycogen 4 units linear glucan + 2 Phosphate in the cytosol. Maltosyltransferase  4 units specific, no gene assigned.
- H2O + Maltose → 2 D-Glucose in the cytosol. Alpha glucosidase (EC 3.2.1.20), encoded by k141_28_41 or k141_94_5.
- Maltose + Phosphate → H2O + Maltose 6'-phosphate in the cytosol. MNXR86162, encoded by k141_96_8.
- Beta D Glucose 1 phosphate → D-Glucose 6-phosphate in the cytosol. PGMT_2, encoded by k141_135_98.

Genes: k141_28_25, k141_99_170, k141_42_7, k141_114_9, k141_30_2, k141_28_41, k141_94_5, k141_96_8, k141_135_98